# Metabolic pathways - Ahaetulla prasina (Asian vine snake) (part 1 of 14)
KEGG pathway apri01100
Organism: Ahaetulla prasina (Asian vine snake) (Eukaryotes > Animals > Reptiles > Squamata)
Projected from a reference pathway through KEGG orthologs, so not all of it need apply to this organism.
Class: Pathway map

Fatty acid biosynthesis, elongation (module M00083, complete in this genome)
(1) Acetyl-[acyl-carrier protein] + Malonyl-[acyl-carrier protein] <=> Acetoacetyl-[acp]. Acetyl-[acyl-carrier protein] + Malonyl-[acyl-carrier protein] <=> Acetoacetyl-[acp] + CO2 + Acyl-carrier protein (R04355, EC 2.3.1.179, 2.3.1.85). Catalysed by fatty acid synthase, animal type: FASN (131191312); 3-oxoacyl-[acyl-carrier-protein] synthase II: OXSM (131196827).
(2) Acetoacetyl-[acp] <=> (3R)-3-Hydroxybutanoyl-[acyl-carrier protein]. (3R)-3-Hydroxybutanoyl-[acyl-carrier protein] + NADP+ <=> Acetoacetyl-[acp] + NADPH + H+ (R04533, EC 2.3.1.85, 1.1.1.-). Catalysed by fatty acid synthase, animal type: FASN; carbonyl reductase 4 / 3-oxoacyl-[acyl-carrier protein] reductase beta subunit: CBR4 (131203174).
(3) (3R)-3-Hydroxybutanoyl-[acyl-carrier protein] <=> But-2-enoyl-[acyl-carrier protein]. (3R)-3-Hydroxybutanoyl-[acyl-carrier protein] <=> But-2-enoyl-[acyl-carrier protein] + H2O (R04428, EC 2.3.1.85, 4.2.1.-). Catalysed by fatty acid synthase, animal type: FASN; 3-hydroxyacyl-thioester dehydratase, animal type: HTD2 (131192607).
(4) But-2-enoyl-[acyl-carrier protein] <=> Butyryl-[acp]. Butyryl-[acp] + NADP+ <=> But-2-enoyl-[acyl-carrier protein] + NADPH + H+ (R04430, EC 2.3.1.85, 1.3.1.-). Catalysed by fatty acid synthase, animal type: FASN; mitochondrial enoyl-[acyl-carrier protein] reductase / trans-2-enoyl-CoA reductase: MECR (131204656).
(5) Butyryl-[acp] + Malonyl-[acyl-carrier protein] <=> 3-Oxohexanoyl-[acp]. Butyryl-[acp] + Malonyl-[acyl-carrier protein] <=> 3-Oxohexanoyl-[acp] + CO2 + Acyl-carrier protein (R04952, EC 2.3.1.179, 2.3.1.85). Catalysed by fatty acid synthase, animal type: FASN; 3-oxoacyl-[acyl-carrier-protein] synthase II: OXSM.
(6) 3-Oxohexanoyl-[acp] <=> (3R)-3-Hydroxyhexanoyl-[acyl-carrier protein]. (3R)-3-Hydroxyhexanoyl-[acyl-carrier protein] + NADP+ <=> 3-Oxohexanoyl-[acp] + NADPH + H+ (R04953, EC 2.3.1.85, 1.1.1.-). Catalysed by fatty acid synthase, animal type: FASN; carbonyl reductase 4 / 3-oxoacyl-[acyl-carrier protein] reductase beta subunit: CBR4.
(7) (3R)-3-Hydroxyhexanoyl-[acyl-carrier protein] <=> trans-Hex-2-enoyl-[acp]. (3R)-3-Hydroxyhexanoyl-[acyl-carrier protein] <=> trans-Hex-2-enoyl-[acp] + H2O (R04954, EC 2.3.1.85, 4.2.1.-). Catalysed by fatty acid synthase, animal type: FASN; 3-hydroxyacyl-thioester dehydratase, animal type: HTD2.
(8) trans-Hex-2-enoyl-[acp] <=> Hexanoyl-[acp]. Hexanoyl-[acp] + NADP+ <=> trans-Hex-2-enoyl-[acp] + NADPH + H+ (R04956, EC 2.3.1.85, 1.3.1.-). Catalysed by fatty acid synthase, animal type: FASN; mitochondrial enoyl-[acyl-carrier protein] reductase / trans-2-enoyl-CoA reductase: MECR.
(9) Hexanoyl-[acp] + Malonyl-[acyl-carrier protein] <=> 3-Oxooctanoyl-[acp]. Hexanoyl-[acp] + Malonyl-[acyl-carrier protein] <=> 3-Oxooctanoyl-[acp] + CO2 + Acyl-carrier protein (R04957, EC 2.3.1.179, 2.3.1.85). Catalysed by fatty acid synthase, animal type: FASN; 3-oxoacyl-[acyl-carrier-protein] synthase II: OXSM.
(10) 3-Oxooctanoyl-[acp] <=> (3R)-3-Hydroxyoctanoyl-[acyl-carrier protein]. (3R)-3-Hydroxyoctanoyl-[acyl-carrier protein] + NADP+ <=> 3-Oxooctanoyl-[acp] + NADPH + H+ (R04536, EC 2.3.1.85, 1.1.1.-). Catalysed by fatty acid synthase, animal type: FASN; carbonyl reductase 4 / 3-oxoacyl-[acyl-carrier protein] reductase beta subunit: CBR4.
(11) (3R)-3-Hydroxyoctanoyl-[acyl-carrier protein] <=> trans-Oct-2-enoyl-[acp]. (3R)-3-Hydroxyoctanoyl-[acyl-carrier protein] <=> trans-Oct-2-enoyl-[acp] + H2O (R04537, EC 2.3.1.85, 4.2.1.-). Catalysed by fatty acid synthase, animal type: FASN; 3-hydroxyacyl-thioester dehydratase, animal type: HTD2.
(12) trans-Oct-2-enoyl-[acp] <=> Octanoyl-[acp]. Octanoyl-[acp] + NADP+ <=> trans-Oct-2-enoyl-[acp] + NADPH + H+ (R04959, EC 2.3.1.85, 1.3.1.-). Catalysed by fatty acid synthase, animal type: FASN; mitochondrial enoyl-[acyl-carrier protein] reductase / trans-2-enoyl-CoA reductase: MECR.
(13) Octanoyl-[acp] + Malonyl-[acyl-carrier protein] <=> 3-Oxodecanoyl-[acp]. Octanoyl-[acp] + Malonyl-[acyl-carrier protein] <=> 3-Oxodecanoyl-[acp] + CO2 + Acyl-carrier protein (R04960, EC 2.3.1.179, 2.3.1.85). Catalysed by fatty acid synthase, animal type: FASN; 3-oxoacyl-[acyl-carrier-protein] synthase II: OXSM.
(14) 3-Oxodecanoyl-[acp] <=> (3R)-3-Hydroxydecanoyl-[acyl-carrier protein]. (3R)-3-Hydroxydecanoyl-[acyl-carrier protein] + NADP+ <=> 3-Oxodecanoyl-[acp] + NADPH (R04534, EC 2.3.1.85, 1.1.1.-). Catalysed by fatty acid synthase, animal type: FASN; carbonyl reductase 4 / 3-oxoacyl-[acyl-carrier protein] reductase beta subunit: CBR4.
(15) (3R)-3-Hydroxydecanoyl-[acyl-carrier protein] <=> trans-Dec-2-enoyl-[acp]. (3R)-3-Hydroxydecanoyl-[acyl-carrier protein] <=> trans-Dec-2-enoyl-[acp] + H2O (R04535, EC 2.3.1.85, 4.2.1.-). Catalysed by fatty acid synthase, animal type: FASN; 3-hydroxyacyl-thioester dehydratase, animal type: HTD2.
(16) trans-Dec-2-enoyl-[acp] <=> Decanoyl-[acp]. Decanoyl-[acp] + NADP+ <=> trans-Dec-2-enoyl-[acp] + NADPH + H+ (R04962, EC 2.3.1.85, 1.3.1.-). Catalysed by fatty acid synthase, animal type: FASN; mitochondrial enoyl-[acyl-carrier protein] reductase / trans-2-enoyl-CoA reductase: MECR.
(17) Decanoyl-[acp] + Malonyl-[acyl-carrier protein] <=> 3-Oxododecanoyl-[acp]. Decanoyl-[acp] + Malonyl-[acyl-carrier protein] <=> 3-Oxododecanoyl-[acp] + CO2 + Acyl-carrier protein (R04963, EC 2.3.1.179, 2.3.1.85). Catalysed by fatty acid synthase, animal type: FASN; 3-oxoacyl-[acyl-carrier-protein] synthase II: OXSM.
(18) 3-Oxododecanoyl-[acp] <=> (3R)-3-Hydroxydodecanoyl-[acyl-carrier protein]. (3R)-3-Hydroxydodecanoyl-[acyl-carrier protein] + NADP+ <=> 3-Oxododecanoyl-[acp] + NADPH + H+ (R04964, EC 2.3.1.85, 1.1.1.-). Catalysed by fatty acid synthase, animal type: FASN; carbonyl reductase 4 / 3-oxoacyl-[acyl-carrier protein] reductase beta subunit: CBR4.
(19) (3R)-3-Hydroxydodecanoyl-[acyl-carrier protein] <=> trans-Dodec-2-enoyl-[acp]. (3R)-3-Hydroxydodecanoyl-[acyl-carrier protein] <=> trans-Dodec-2-enoyl-[acp] + H2O (R04965, EC 2.3.1.85, 4.2.1.-). Catalysed by fatty acid synthase, animal type: FASN; 3-hydroxyacyl-thioester dehydratase, animal type: HTD2.
(20) trans-Dodec-2-enoyl-[acp] <=> Dodecanoyl-[acyl-carrier protein]. Dodecanoyl-[acyl-carrier protein] + NADP+ <=> trans-Dodec-2-enoyl-[acp] + NADPH + H+ (R04725, EC 2.3.1.85, 1.3.1.-). Catalysed by fatty acid synthase, animal type: FASN; mitochondrial enoyl-[acyl-carrier protein] reductase / trans-2-enoyl-CoA reductase: MECR.
(21) Dodecanoyl-[acyl-carrier protein] + Malonyl-[acyl-carrier protein] <=> 3-Oxotetradecanoyl-[acp]. Dodecanoyl-[acyl-carrier protein] + Malonyl-[acyl-carrier protein] <=> 3-Oxotetradecanoyl-[acp] + CO2 + Acyl-carrier protein (R04726, EC 2.3.1.179, 2.3.1.85). Catalysed by fatty acid synthase, animal type: FASN; 3-oxoacyl-[acyl-carrier-protein] synthase II: OXSM.
(22) 3-Oxotetradecanoyl-[acp] <=> (3R)-3-Hydroxytetradecanoyl-[acyl-carrier protein]. (3R)-3-Hydroxytetradecanoyl-[acyl-carrier protein] + NADP+ <=> 3-Oxotetradecanoyl-[acp] + NADPH + H+ (R04566, EC 2.3.1.85, 1.1.1.-). Catalysed by fatty acid synthase, animal type: FASN; carbonyl reductase 4 / 3-oxoacyl-[acyl-carrier protein] reductase beta subunit: CBR4.
(23) (3R)-3-Hydroxytetradecanoyl-[acyl-carrier protein] <=> trans-Tetradec-2-enoyl-[acp]. (3R)-3-Hydroxytetradecanoyl-[acyl-carrier protein] <=> trans-Tetradec-2-enoyl-[acp] + H2O (R04568, EC 2.3.1.85, 4.2.1.-). Catalysed by fatty acid synthase, animal type: FASN; 3-hydroxyacyl-thioester dehydratase, animal type: HTD2.
(24) trans-Tetradec-2-enoyl-[acp] <=> Tetradecanoyl-[acp]. Tetradecanoyl-[acp] + NADP+ <=> trans-Tetradec-2-enoyl-[acp] + NADPH + H+ (R04967, EC 2.3.1.85, 1.3.1.-). Catalysed by fatty acid synthase, animal type: FASN; mitochondrial enoyl-[acyl-carrier protein] reductase / trans-2-enoyl-CoA reductase: MECR.
(25) Tetradecanoyl-[acp] + Malonyl-[acyl-carrier protein] <=> 3-Oxohexadecanoyl-[acp]. Tetradecanoyl-[acp] + Malonyl-[acyl-carrier protein] <=> 3-Oxohexadecanoyl-[acp] + CO2 + Acyl-carrier protein (R04968, EC 2.3.1.179, 2.3.1.85). Catalysed by fatty acid synthase, animal type: FASN; 3-oxoacyl-[acyl-carrier-protein] synthase II: OXSM.
(26) 3-Oxohexadecanoyl-[acp] <=> (3R)-3-Hydroxypalmitoyl-[acyl-carrier protein]. (3R)-3-Hydroxypalmitoyl-[acyl-carrier protein] + NADP+ <=> 3-Oxohexadecanoyl-[acp] + NADPH + H+ (R04543, EC 2.3.1.85, 1.1.1.-). Catalysed by fatty acid synthase, animal type: FASN; carbonyl reductase 4 / 3-oxoacyl-[acyl-carrier protein] reductase beta subunit: CBR4.
(27) (3R)-3-Hydroxypalmitoyl-[acyl-carrier protein] <=> trans-Hexadec-2-enoyl-[acp]. (3R)-3-Hydroxypalmitoyl-[acyl-carrier protein] <=> trans-Hexadec-2-enoyl-[acp] + H2O (R04544, EC 2.3.1.85, 4.2.1.-). Catalysed by fatty acid synthase, animal type: FASN; 3-hydroxyacyl-thioester dehydratase, animal type: HTD2.
(28) trans-Hexadec-2-enoyl-[acp] <=> Hexadecanoyl-[acp]. Hexadecanoyl-[acp] + NADP+ <=> trans-Hexadec-2-enoyl-[acp] + NADPH + H+ (R04970, EC 2.3.1.85, 1.3.1.-). Catalysed by fatty acid synthase, animal type: FASN; mitochondrial enoyl-[acyl-carrier protein] reductase / trans-2-enoyl-CoA reductase: MECR.

beta-Oxidation (module M00087, complete in this genome)
(1) Palmitoyl-CoA <=> trans-Hexadec-2-enoyl-CoA. Palmitoyl-CoA + FAD <=> trans-Hexadec-2-enoyl-CoA + FADH2 (R01279, EC 1.3.3.6, 1.3.8.7, 1.3.8.9). Catalysed by acyl-CoA oxidase: ACOX1 (131189667), ACOX3 (131203404); acyl-CoA dehydrogenase: ACADM (131195556); very long chain acyl-CoA dehydrogenase: ACADVL (131196872), 131200568.
(2) trans-Hexadec-2-enoyl-CoA <=> (S)-3-Hydroxyhexadecanoyl-CoA. (S)-3-Hydroxyhexadecanoyl-CoA <=> trans-Hexadec-2-enoyl-CoA + H2O (R04738, EC 4.2.1.17). Catalysed by enoyl-CoA hydratase: ECHS1 (131192119); enoyl-CoA hydratase / 3-hydroxyacyl-CoA dehydrogenase / 3,2-trans-enoyl-CoA isomerase: EHHADH (131200954); enoyl-CoA hydratase / long-chain 3-hydroxyacyl-CoA dehydrogenase: HADHA (131188979).
(3) (S)-3-Hydroxyhexadecanoyl-CoA <=> 3-Oxopalmitoyl-CoA. (S)-3-Hydroxyhexadecanoyl-CoA + NAD+ <=> 3-Oxopalmitoyl-CoA + NADH + H+ (R04737, EC 1.1.1.211, 1.1.1.35). Catalysed by 3-hydroxyacyl-CoA dehydrogenase: HADH (131203259); enoyl-CoA hydratase / 3-hydroxyacyl-CoA dehydrogenase / 3,2-trans-enoyl-CoA isomerase: EHHADH; enoyl-CoA hydratase / long-chain 3-hydroxyacyl-CoA dehydrogenase: HADHA.
(4) 3-Oxopalmitoyl-CoA <=> Tetradecanoyl-CoA + Acetyl-CoA. Tetradecanoyl-CoA + Acetyl-CoA <=> CoA + 3-Oxopalmitoyl-CoA (R03991, EC 2.3.1.16). Catalysed by acetyl-CoA acyltransferase 2: ACAA2 (131192113); acetyl-CoA acyltransferase: HADHB (131188980); acetyl-CoA acyltransferase 1: ACAA1 (131198538).
(5) Tetradecanoyl-CoA <=> trans-Tetradec-2-enoyl-CoA. Tetradecanoyl-CoA + FAD <=> trans-Tetradec-2-enoyl-CoA + FADH2 (R03990, EC 1.3.3.6, 1.3.8.7, 1.3.8.9). Catalysed by acyl-CoA oxidase: ACOX1, ACOX3; acyl-CoA dehydrogenase: ACADM; very long chain acyl-CoA dehydrogenase: ACADVL, 131200568.
(6) trans-Tetradec-2-enoyl-CoA <=> (S)-3-Hydroxytetradecanoyl-CoA. (S)-3-Hydroxytetradecanoyl-CoA <=> trans-Tetradec-2-enoyl-CoA + H2O (R04740, EC 4.2.1.17). Catalysed by enoyl-CoA hydratase: ECHS1; enoyl-CoA hydratase / 3-hydroxyacyl-CoA dehydrogenase / 3,2-trans-enoyl-CoA isomerase: EHHADH; enoyl-CoA hydratase / long-chain 3-hydroxyacyl-CoA dehydrogenase: HADHA.
(7) (S)-3-Hydroxytetradecanoyl-CoA <=> 3-Oxotetradecanoyl-CoA. (S)-3-Hydroxytetradecanoyl-CoA + NAD+ <=> 3-Oxotetradecanoyl-CoA + NADH (R04739, EC 1.1.1.211, 1.1.1.35). Catalysed by 3-hydroxyacyl-CoA dehydrogenase: HADH; enoyl-CoA hydratase / 3-hydroxyacyl-CoA dehydrogenase / 3,2-trans-enoyl-CoA isomerase: EHHADH; enoyl-CoA hydratase / long-chain 3-hydroxyacyl-CoA dehydrogenase: HADHA.
(8) 3-Oxotetradecanoyl-CoA <=> Lauroyl-CoA + Acetyl-CoA. Lauroyl-CoA + Acetyl-CoA <=> CoA + 3-Oxotetradecanoyl-CoA (R03858, EC 2.3.1.16). Catalysed by acetyl-CoA acyltransferase 2: ACAA2; acetyl-CoA acyltransferase: HADHB; acetyl-CoA acyltransferase 1: ACAA1.
(9) Lauroyl-CoA <=> 2-trans-Dodecenoyl-CoA. Lauroyl-CoA + FAD <=> 2-trans-Dodecenoyl-CoA + FADH2 (R03857, EC 1.3.3.6, 1.3.8.7). Catalysed by acyl-CoA oxidase: ACOX1, ACOX3; acyl-CoA dehydrogenase: ACADM.
(10) 2-trans-Dodecenoyl-CoA <=> (S)-3-Hydroxydodecanoyl-CoA. (S)-3-Hydroxydodecanoyl-CoA <=> 2-trans-Dodecenoyl-CoA + H2O (R04170, EC 4.2.1.17). Catalysed by enoyl-CoA hydratase: ECHS1; enoyl-CoA hydratase / 3-hydroxyacyl-CoA dehydrogenase / 3,2-trans-enoyl-CoA isomerase: EHHADH; enoyl-CoA hydratase / long-chain 3-hydroxyacyl-CoA dehydrogenase: HADHA.
(11) (S)-3-Hydroxydodecanoyl-CoA <=> 3-Oxododecanoyl-CoA. (S)-3-Hydroxydodecanoyl-CoA + NAD+ <=> 3-Oxododecanoyl-CoA + NADH + H+ (R04741, EC 1.1.1.211, 1.1.1.35). Catalysed by 3-hydroxyacyl-CoA dehydrogenase: HADH; enoyl-CoA hydratase / 3-hydroxyacyl-CoA dehydrogenase / 3,2-trans-enoyl-CoA isomerase: EHHADH; enoyl-CoA hydratase / long-chain 3-hydroxyacyl-CoA dehydrogenase: HADHA.
(12) 3-Oxododecanoyl-CoA <=> Decanoyl-CoA + Acetyl-CoA. Decanoyl-CoA + Acetyl-CoA <=> CoA + 3-Oxododecanoyl-CoA (R04742, EC 2.3.1.16). Catalysed by acetyl-CoA acyltransferase 2: ACAA2; acetyl-CoA acyltransferase: HADHB; acetyl-CoA acyltransferase 1: ACAA1.
(13) Decanoyl-CoA <=> trans-Dec-2-enoyl-CoA. Decanoyl-CoA + FAD <=> trans-Dec-2-enoyl-CoA + FADH2 (R04754, EC 1.3.3.6, 1.3.8.7). Catalysed by acyl-CoA oxidase: ACOX1, ACOX3; acyl-CoA dehydrogenase: ACADM.
(14) trans-Dec-2-enoyl-CoA <=> (S)-Hydroxydecanoyl-CoA. (S)-Hydroxydecanoyl-CoA <=> trans-Dec-2-enoyl-CoA + H2O (R04744, EC 4.2.1.17). Catalysed by enoyl-CoA hydratase: ECHS1; enoyl-CoA hydratase / 3-hydroxyacyl-CoA dehydrogenase / 3,2-trans-enoyl-CoA isomerase: EHHADH; enoyl-CoA hydratase / long-chain 3-hydroxyacyl-CoA dehydrogenase: HADHA.
(15) (S)-Hydroxydecanoyl-CoA <=> 3-Oxodecanoyl-CoA. (S)-Hydroxydecanoyl-CoA + NAD+ <=> 3-Oxodecanoyl-CoA + NADH + H+ (R04743, EC 1.1.1.211, 1.1.1.35). Catalysed by 3-hydroxyacyl-CoA dehydrogenase: HADH; enoyl-CoA hydratase / 3-hydroxyacyl-CoA dehydrogenase / 3,2-trans-enoyl-CoA isomerase: EHHADH; enoyl-CoA hydratase / long-chain 3-hydroxyacyl-CoA dehydrogenase: HADHA.
(16) 3-Oxodecanoyl-CoA <=> Octanoyl-CoA + Acetyl-CoA. Octanoyl-CoA + Acetyl-CoA <=> CoA + 3-Oxodecanoyl-CoA (R03778, EC 2.3.1.16). Catalysed by acetyl-CoA acyltransferase 2: ACAA2; acetyl-CoA acyltransferase: HADHB; acetyl-CoA acyltransferase 1: ACAA1.
(17) Octanoyl-CoA <=> trans-Oct-2-enoyl-CoA. Octanoyl-CoA + FAD <=> trans-Oct-2-enoyl-CoA + FADH2 (R03777, EC 1.3.3.6, 1.3.8.7). Catalysed by acyl-CoA oxidase: ACOX1, ACOX3; acyl-CoA dehydrogenase: ACADM.
(18) trans-Oct-2-enoyl-CoA <=> (S)-3-Hydroxyoctanoyl-CoA. (S)-3-Hydroxyoctanoyl-CoA <=> trans-Oct-2-enoyl-CoA + H2O (R04746, EC 4.2.1.17). Catalysed by enoyl-CoA hydratase: ECHS1; enoyl-CoA hydratase / 3-hydroxyacyl-CoA dehydrogenase / 3,2-trans-enoyl-CoA isomerase: EHHADH; enoyl-CoA hydratase / long-chain 3-hydroxyacyl-CoA dehydrogenase: HADHA.
(19) (S)-3-Hydroxyoctanoyl-CoA <=> 3-Oxooctanoyl-CoA. (S)-3-Hydroxyoctanoyl-CoA + NAD+ <=> 3-Oxooctanoyl-CoA + NADH + H+ (R04745, EC 1.1.1.211, 1.1.1.35). Catalysed by 3-hydroxyacyl-CoA dehydrogenase: HADH; enoyl-CoA hydratase / 3-hydroxyacyl-CoA dehydrogenase / 3,2-trans-enoyl-CoA isomerase: EHHADH; enoyl-CoA hydratase / long-chain 3-hydroxyacyl-CoA dehydrogenase: HADHA.
(20) 3-Oxooctanoyl-CoA <=> Hexanoyl-CoA + Acetyl-CoA. Hexanoyl-CoA + Acetyl-CoA <=> CoA + 3-Oxooctanoyl-CoA (R04747, EC 2.3.1.16). Catalysed by acetyl-CoA acyltransferase 2: ACAA2; acetyl-CoA acyltransferase: HADHB; acetyl-CoA acyltransferase 1: ACAA1.
(21) Hexanoyl-CoA <=> trans-Hex-2-enoyl-CoA. Hexanoyl-CoA + FAD <=> trans-Hex-2-enoyl-CoA + FADH2 (R04751, EC 1.3.3.6, 1.3.8.1, 1.3.8.5, 1.3.8.7). Catalysed by acyl-CoA oxidase: ACOX1, ACOX3; butyryl-CoA dehydrogenase: ACADS (131185793); acyl-CoA dehydrogenase: ACADM; short-chain 2-methylacyl-CoA dehydrogenase: ACADSB (131201496).
(22) trans-Hex-2-enoyl-CoA <=> (S)-Hydroxyhexanoyl-CoA. (S)-Hydroxyhexanoyl-CoA <=> trans-Hex-2-enoyl-CoA + H2O (R04749, EC 4.2.1.17). Catalysed by enoyl-CoA hydratase: ECHS1; enoyl-CoA hydratase / 3-hydroxyacyl-CoA dehydrogenase / 3,2-trans-enoyl-CoA isomerase: EHHADH; enoyl-CoA hydratase / long-chain 3-hydroxyacyl-CoA dehydrogenase: HADHA.
(23) (S)-Hydroxyhexanoyl-CoA <=> 3-Oxohexanoyl-CoA. (S)-Hydroxyhexanoyl-CoA + NAD+ <=> 3-Oxohexanoyl-CoA + NADH + H+ (R04748, EC 1.1.1.211, 1.1.1.35). Catalysed by 3-hydroxyacyl-CoA dehydrogenase: HADH; enoyl-CoA hydratase / 3-hydroxyacyl-CoA dehydrogenase / 3,2-trans-enoyl-CoA isomerase: EHHADH; enoyl-CoA hydratase / long-chain 3-hydroxyacyl-CoA dehydrogenase: HADHA.
(24) 3-Oxohexanoyl-CoA <=> Butanoyl-CoA + Acetyl-CoA. Acetyl-CoA + Butanoyl-CoA <=> CoA + 3-Oxohexanoyl-CoA (R01177, EC 2.3.1.16, 2.3.1.9). Catalysed by acetyl-CoA C-acetyltransferase: ACAT2 (131190897), 131190905, ACAT1 (131199332); acetyl-CoA acyltransferase 2: ACAA2; acetyl-CoA acyltransferase: HADHB; acetyl-CoA acyltransferase 1: ACAA1.
(25) Butanoyl-CoA <=> Crotonoyl-CoA. Butanoyl-CoA + FAD <=> FADH2 + Crotonoyl-CoA (R01175, EC 1.3.3.6, 1.3.8.1, 1.3.8.7). Catalysed by acyl-CoA oxidase: ACOX1, ACOX3; butyryl-CoA dehydrogenase: ACADS; acyl-CoA dehydrogenase: ACADM; short-chain 2-methylacyl-CoA dehydrogenase: ACADSB.
(26) Crotonoyl-CoA <=> (S)-3-Hydroxybutanoyl-CoA. (S)-3-Hydroxybutanoyl-CoA <=> Crotonoyl-CoA + H2O (R03026, EC 4.2.1.17). Catalysed by enoyl-CoA hydratase: ECHS1; enoyl-CoA hydratase / 3-hydroxyacyl-CoA dehydrogenase / 3,2-trans-enoyl-CoA isomerase: EHHADH; enoyl-CoA hydratase / long-chain 3-hydroxyacyl-CoA dehydrogenase: HADHA.
(27) (S)-3-Hydroxybutanoyl-CoA <=> Acetoacetyl-CoA. (S)-3-Hydroxybutanoyl-CoA + NAD+ <=> Acetoacetyl-CoA + NADH + H+ (R01975, EC 1.1.1.35). Catalysed by 3-hydroxyacyl-CoA dehydrogenase: HADH; enoyl-CoA hydratase / 3-hydroxyacyl-CoA dehydrogenase / 3,2-trans-enoyl-CoA isomerase: EHHADH.
(28) Acetoacetyl-CoA <=> Acetyl-CoA. 2 Acetyl-CoA <=> CoA + Acetoacetyl-CoA (R00238, EC 2.3.1.16, 2.3.1.9). Catalysed by acetyl-CoA C-acetyltransferase: ACAT2, 131190905, ACAT1; acetyl-CoA acyltransferase 2: ACAA2; acetyl-CoA acyltransferase: HADHB; acetyl-CoA acyltransferase 1: ACAA1.

Fatty acid elongation in mitochondria (module M00085, complete in this genome)
(1) Acyl-CoA + Acetyl-CoA => 3-Oxoacyl-CoA. Acyl-CoA + Acetyl-CoA <=> CoA + 3-Oxoacyl-CoA (R00391, EC 2.3.1.16). Catalysed by acetyl-CoA acyltransferase 2: ACAA2; acetyl-CoA acyltransferase: HADHB.
(2) 3-Oxoacyl-CoA => (3S)-3-Hydroxyacyl-CoA. (3S)-3-Hydroxyacyl-CoA + NAD+ <=> 3-Oxoacyl-CoA + NADH + H+ (R01778, EC 1.1.1.211, 1.1.1.35). Catalysed by 3-hydroxyacyl-CoA dehydrogenase: HADH; enoyl-CoA hydratase / long-chain 3-hydroxyacyl-CoA dehydrogenase: HADHA.
(3) (3S)-3-Hydroxyacyl-CoA => trans-2,3-Dehydroacyl-CoA. (3S)-3-Hydroxyacyl-CoA <=> trans-2,3-Dehydroacyl-CoA + H2O (R02685, EC 4.2.1.17). Catalysed by enoyl-CoA hydratase: ECHS1; enoyl-CoA hydratase / long-chain 3-hydroxyacyl-CoA dehydrogenase: HADHA.
(4) trans-2,3-Dehydroacyl-CoA => Acyl-CoA. Acyl-CoA + NADP+ <=> trans-2,3-Dehydroacyl-CoA + NADPH + H+ (R07162, EC 1.3.1.38). Catalysed by mitochondrial enoyl-[acyl-carrier protein] reductase / trans-2-enoyl-CoA reductase: MECR.
(5) From the substrate of step 1: Butanoyl-CoA + Acetyl-CoA <=> 3-Oxohexanoyl-CoA. Reaction R01177 (ACAT2, 131190905, ACAT1, ACAA2, HADHB, ACAA1), as in step 24 of module M00087.
(6) 3-Oxohexanoyl-CoA <=> (S)-Hydroxyhexanoyl-CoA. Reaction R04748 (HADH, EHHADH, HADHA), as in step 23 of module M00087.
(7) (S)-Hydroxyhexanoyl-CoA <=> trans-Hex-2-enoyl-CoA. Reaction R04749 (ECHS1, EHHADH, HADHA), as in step 22 of module M00087.
(8) trans-Hex-2-enoyl-CoA <=> Hexanoyl-CoA. trans-Hex-2-enoyl-CoA + NADPH + H+ <=> Hexanoyl-CoA + NADP+ (R06985, EC 1.3.1.38). Catalysed by mitochondrial enoyl-[acyl-carrier protein] reductase / trans-2-enoyl-CoA reductase: MECR.
(9) Hexanoyl-CoA + Acetyl-CoA <=> 3-Oxooctanoyl-CoA. Reaction R04747 (ACAA2, HADHB, ACAA1), as in step 20 of module M00087.
(10) 3-Oxooctanoyl-CoA <=> (S)-3-Hydroxyoctanoyl-CoA. Reaction R04745 (HADH, EHHADH, HADHA), as in step 19 of module M00087.
(11) (S)-3-Hydroxyoctanoyl-CoA <=> trans-Oct-2-enoyl-CoA. Reaction R04746 (ECHS1, EHHADH, HADHA), as in step 18 of module M00087.
(12) trans-Oct-2-enoyl-CoA <=> Octanoyl-CoA. Octanoyl-CoA + NADP+ <=> trans-Oct-2-enoyl-CoA + NADPH + H+ (R03776, EC 1.3.1.38). Catalysed by mitochondrial enoyl-[acyl-carrier protein] reductase / trans-2-enoyl-CoA reductase: MECR.
(13) Octanoyl-CoA + Acetyl-CoA <=> 3-Oxodecanoyl-CoA. Reaction R03778 (ACAA2, HADHB, ACAA1), as in step 16 of module M00087.
(14) 3-Oxodecanoyl-CoA <=> (S)-Hydroxydecanoyl-CoA. Reaction R04743 (HADH, EHHADH, HADHA), as in step 15 of module M00087.
(15) (S)-Hydroxydecanoyl-CoA <=> trans-Dec-2-enoyl-CoA. Reaction R04744 (ECHS1, EHHADH, HADHA), as in step 14 of module M00087.
(16) trans-Dec-2-enoyl-CoA <=> Decanoyl-CoA. Decanoyl-CoA + NADP+ <=> trans-Dec-2-enoyl-CoA + NADPH + H+ (R04753, EC 1.3.1.38). Catalysed by mitochondrial enoyl-[acyl-carrier protein] reductase / trans-2-enoyl-CoA reductase: MECR.
(17) Decanoyl-CoA + Acetyl-CoA <=> 3-Oxododecanoyl-CoA. Reaction R04742 (ACAA2, HADHB, ACAA1), as in step 12 of module M00087.
(18) 3-Oxododecanoyl-CoA <=> (S)-3-Hydroxydodecanoyl-CoA. Reaction R04741 (HADH, EHHADH, HADHA), as in step 11 of module M00087.
(19) (S)-3-Hydroxydodecanoyl-CoA <=> 2-trans-Dodecenoyl-CoA. Reaction R04170 (ECHS1, EHHADH, HADHA), as in step 10 of module M00087.
(20) 2-trans-Dodecenoyl-CoA <=> Lauroyl-CoA. Lauroyl-CoA + NADP+ <=> 2-trans-Dodecenoyl-CoA + NADPH + H+ (R03856, EC 1.3.1.38). Catalysed by mitochondrial enoyl-[acyl-carrier protein] reductase / trans-2-enoyl-CoA reductase: MECR.
(21) Lauroyl-CoA + Acetyl-CoA <=> 3-Oxotetradecanoyl-CoA. Reaction R03858 (ACAA2, HADHB, ACAA1), as in step 8 of module M00087.
(22) 3-Oxotetradecanoyl-CoA <=> (S)-3-Hydroxytetradecanoyl-CoA. Reaction R04739 (HADH, EHHADH, HADHA), as in step 7 of module M00087.
(23) (S)-3-Hydroxytetradecanoyl-CoA <=> trans-Tetradec-2-enoyl-CoA. Reaction R04740 (ECHS1, EHHADH, HADHA), as in step 6 of module M00087.
(24) trans-Tetradec-2-enoyl-CoA <=> Tetradecanoyl-CoA. Tetradecanoyl-CoA + NADP+ <=> trans-Tetradec-2-enoyl-CoA + NADPH + H+ (R03989, EC 1.3.1.38). Catalysed by mitochondrial enoyl-[acyl-carrier protein] reductase / trans-2-enoyl-CoA reductase: MECR.
(25) Tetradecanoyl-CoA + Acetyl-CoA <=> 3-Oxopalmitoyl-CoA. Reaction R03991 (ACAA2, HADHB, ACAA1), as in step 4 of module M00087.
(26) 3-Oxopalmitoyl-CoA <=> (S)-3-Hydroxyhexadecanoyl-CoA. Reaction R04737 (HADH, EHHADH, HADHA), as in step 3 of module M00087.
(27) (S)-3-Hydroxyhexadecanoyl-CoA <=> trans-Hexadec-2-enoyl-CoA. Reaction R04738 (ECHS1, EHHADH, HADHA), as in step 2 of module M00087.
(28) trans-Hexadec-2-enoyl-CoA <=> Palmitoyl-CoA. Palmitoyl-CoA + NADP+ <=> trans-Hexadec-2-enoyl-CoA + NADPH + H+ (R01278, EC 1.3.1.38). Catalysed by mitochondrial enoyl-[acyl-carrier protein] reductase / trans-2-enoyl-CoA reductase: MECR.

Cholesterol biosynthesis, FPP => cholesterol (module M00101, complete in this genome)
(1) trans,trans-Farnesyl diphosphate <=> Presqualene diphosphate. 2 trans,trans-Farnesyl diphosphate <=> Diphosphate + Presqualene diphosphate (R00702, EC 2.5.1.21). Catalysed by farnesyl-diphosphate farnesyltransferase: FDFT1 (131189043).
(2) Presqualene diphosphate <=> Squalene. Presqualene diphosphate + NADPH + H+ <=> Diphosphate + Squalene + NADP+ (R02872, EC 2.5.1.21). Catalysed by farnesyl-diphosphate farnesyltransferase: FDFT1.
(3) Squalene <=> (S)-2,3-Epoxysqualene. Squalene + Oxygen + [Reduced NADPH---hemoprotein reductase] <=> (S)-2,3-Epoxysqualene + [Oxidized NADPH---hemoprotein reductase] + H2O (R02874, EC 1.14.14.17). Catalysed by squalene monooxygenase: SQLE (131196376).
(4) (S)-2,3-Epoxysqualene <=> Lanosterol (R03199, EC 5.4.99.7). Catalysed by lanosterol synthase: LSS (131199205).
(5) Lanosterol <=> 4,4-Dimethyl-5alpha-cholesta-8,14,24-trien-3beta-ol. Lanosterol + 3 [Reduced NADPH---hemoprotein reductase] + 3 Oxygen <=> 4,4-Dimethyl-5alpha-cholesta-8,14,24-trien-3beta-ol + Formate + 3 [Oxidized NADPH---hemoprotein reductase] + 4 H2O (R05640, EC 1.14.14.154). Catalysed by sterol 14alpha-demethylase: 131196608.
(6) 4,4-Dimethyl-5alpha-cholesta-8,14,24-trien-3beta-ol <=> 14-Demethyllanosterol. 14-Demethyllanosterol + NADP+ <=> 4,4-Dimethyl-5alpha-cholesta-8,14,24-trien-3beta-ol + NADPH + H+ (R05639, EC 1.3.1.70). Catalysed by Delta14-sterol reductase: TM7SF2 (131186861); Delta14-sterol reductase (lamin-B receptor): LBR (131189354).
(7) 14-Demethyllanosterol <=> 4alpha-Methylzymosterol-4-carboxylate. 14-Demethyllanosterol + 6 Ferrocytochrome b5 + 3 Oxygen + 6 H+ <=> 4alpha-Methylzymosterol-4-carboxylate + 6 Ferricytochrome b5 + 4 H2O (R07509, EC 1.14.18.9). Catalysed by methylsterol monooxygenase: MSMO1 (131203163).
(8) 4alpha-Methylzymosterol-4-carboxylate <=> 3-Keto-4-methylzymosterol. 4alpha-Methylzymosterol-4-carboxylate + NADP+ <=> 3-Keto-4-methylzymosterol + NADPH + H+ + CO2 (R07494, EC 1.1.1.170). Catalysed by sterol-4alpha-carboxylate 3-dehydrogenase (decarboxylating): NSDHL (131204927).
(9) 3-Keto-4-methylzymosterol <=> 4alpha-Methylzymosterol. 3-Keto-4-methylzymosterol + NADPH + H+ <=> 4alpha-Methylzymosterol + NADP+ (R07495, EC 1.1.1.270). Catalysed by 17beta-estradiol 17-dehydrogenase / 3beta-hydroxysteroid 3-dehydrogenase: HSD17B7 (131195814).
(10) 4alpha-Methylzymosterol <=> 4alpha-Carboxy-5alpha-cholesta-8,24-dien-3beta-ol. 4alpha-Methylzymosterol + 6 Ferrocytochrome b5 + 3 Oxygen + 6 H+ <=> 4alpha-Carboxy-5alpha-cholesta-8,24-dien-3beta-ol + 6 Ferricytochrome b5 + 4 H2O (R12403, EC 1.14.18.9). Catalysed by methylsterol monooxygenase: MSMO1.
(11) 4alpha-Carboxy-5alpha-cholesta-8,24-dien-3beta-ol <=> Zymosterone. 4alpha-Carboxy-5alpha-cholesta-8,24-dien-3beta-ol + NADP+ <=> Zymosterone + NADPH + H+ + CO2 (R12404, EC 1.1.1.170). Catalysed by sterol-4alpha-carboxylate 3-dehydrogenase (decarboxylating): NSDHL.
(12) Zymosterone <=> Zymosterol. Zymosterone + NADPH + H+ <=> Zymosterol + NADP+ (R12405, EC 1.1.1.270). Catalysed by 17beta-estradiol 17-dehydrogenase / 3beta-hydroxysteroid 3-dehydrogenase: HSD17B7.
(13) Zymosterol <=> 5alpha-Cholest-8-en-3beta-ol. Zymosterol + NADPH + H+ <=> 5alpha-Cholest-8-en-3beta-ol + NADP+ (R07498, EC 1.3.1.72). Catalysed by Delta24-sterol reductase: DHCR24 (131196311).
(14) 5alpha-Cholest-8-en-3beta-ol <=> Lathosterol. Lathosterol <=> 5alpha-Cholest-8-en-3beta-ol (R03353, EC 5.3.3.5). Catalysed by cholestenol Delta-isomerase: EBP (131189921).
(15) Lathosterol <=> 7-Dehydrocholesterol. Lathosterol + 2 Ferrocytochrome b5 + Oxygen + 2 H+ <=> 7-Dehydrocholesterol + 2 Ferricytochrome b5 + 2 H2O (R07215, EC 1.14.19.20). Catalysed by Delta7-sterol 5-desaturase: SC5D (131203777).
(16) 7-Dehydrocholesterol <=> Cholesterol. Cholesterol + NAD+ <=> 7-Dehydrocholesterol + NADH + H+ (R01451, EC 1.3.1.21). Catalysed by 7-dehydrocholesterol reductase: DHCR7 (131187160). Alternatively: Cholesterol + NADP+ <=> 7-Dehydrocholesterol + NADPH + H+ (R01456, EC 1.3.1.21). Catalysed by 7-dehydrocholesterol reductase: DHCR7.

Citrate cycle (TCA cycle, Krebs cycle) (module M00009, complete in this genome)
(1) Acetyl-CoA + Oxaloacetate <=> Citrate. Citrate + CoA <=> Acetyl-CoA + H2O + Oxaloacetate (R00351, EC 2.3.3.1). Catalysed by citrate synthase: CS (131189660).
(2) Citrate <=> Isocitrate. Citrate <=> cis-Aconitate + H2O (R01325, EC 4.2.1.3). Catalysed by aconitate hydratase: ACO1 (131191941), ACO2 (131201643). Then: Isocitrate <=> cis-Aconitate + H2O (R01900, EC 4.2.1.3). Catalysed by aconitate hydratase: ACO1, ACO2. Alternatively: Citrate <=> Isocitrate (R01324, EC 4.2.1.3). Catalysed by aconitate hydratase: ACO1, ACO2.
